# Cardiolipin Biosynthesis CL(15:0/a-21:0/24:0/a-25:0) (SMP0300844)

Organism: Mus musculus
Category: Metabolite Pathway / Metabolic

## Summary
Cardiolipin (CL) is an important component of the inner mitochondrial membrane where it constitutes about 20% of the total lipid composition. It is essential for the optimal function of numerous enzymes that are involved in mitochondrial energy metabolism (Wikipedia). Cardiolipin biosynthesis occurs mainly in the mitochondria, but there also exists an alternative synthesis route for CDP-diacylglycerol that takes place in the endoplasmic reticulum. This second route may supplement this pathway. All membrane-localized enzymes are coloured dark green in the image. First, dihydroxyacetone phosphate (or glycerone phosphate) from glycolysis is used by the cytosolic enzyme glycerol-3-phosphate dehydrogenase [NAD(+)] to synthesize sn-glycerol 3-phosphate. Second, the mitochondrial outer membrane enzyme glycerol-3-phosphate acyltransferase esterifies an acyl-group to the sn-1 position of sn-glycerol 3-phosphate to form 1-acyl-sn-glycerol 3-phosphate (lysophosphatidic acid or LPA). Third, the enzyme 1-acyl-sn-glycerol-3-phosphate acyltransferase converts LPA into phosphatidic acid (PA or 1,2-diacyl-sn-glycerol 3-phosphate) by esterifying an acyl-group to the sn-2 position of the glycerol backbone. PA is then transferred to the inner mitochondrial membrane to continue cardiolipin synthesis. Fourth, magnesium-dependent phosphatidate cytidylyltransferase catalyzes the conversion of PA into CDP-diacylglycerol. Fifth, CDP-diacylglycerol--glycerol-3-phosphate 3-phosphatidyltransferase synthesizes phosphatidylglycerophosphate (PGP). Sixth, phosphatidylglycerophosphatase and protein-tyrosine phosphatase dephosphorylates PGP to form phosphatidylglycerol (PG). Last, cardiolipin synthase catalyzes the synthesis of cardiolipin by transferring a phosphatidyl group from a second CDP-diacylglycerol to PG. It requires a divalent metal cation cofactor.

## References
PMID 3027100, PMID 3755721, PMID 3015943, PMID 1721057, PMID 16682971, PMID 16141072